AGORA2 Escherichia coli KTE97: Ubiquinone and other terpenoid-quinone biosynthesis
Organism: Escherichia coli KTE97
28 reactions and 17 genes.

1. oxidoreductase, EC 1.14.13.-
   2-Octaprenyl-3-methyl-6-methoxy-1,4-benzoquinone + NADPH + O2 -> H2O + NADP+ + 2-Octaprenyl-3-methyl-5-hydroxy-6-methoxy-1,4-benzoquinone  (cytosol)
   Genes: 1169370.3.571_16.peg

2. 3-demethylubiquinone-9 3-o-methyltransferase, EC 2.1.1.64
   S-Adenosyl-L-methionine + 2-Octaprenyl-3-methyl-5-hydroxy-6-methoxy-1,4-benzoquinone <-> S-Adenosyl-L-homocysteine + Ubiquinone-8  (cytosol)
   Genes: 1169370.3.2210_11.peg or 1169370.3.2210_11.peg

3. S-adenosylmethione,2-demthylmenaquinone methyltransferase (menaquinone 7)
   S-Adenosyl-L-homocysteine + Menaquinol 7 + NADP+ -> 2-Demethylmenaquinone 7 + S-Adenosyl-L-methionine + NADPH  (cytosol)

4. 1,4-dihydroxy-2-naphthoate polyprenyltransferase, EC 2.5.1.74
   2-Demethylmenaquinone 7 + CO2 + NADH + Diphosphate -> 1,4-Dihydroxy-2-naphthoate + all-trans-Heptaprenyl diphosphate + NAD+  (cytosol)

5. 1,4-dihydroxy-2-naphthoate octaprenyltransferase
   1,4-Dihydroxy-2-naphthoate + all-trans-Octaprenyl diphosphate -> 2-Demethylmenaquinone 8 + CO2 + H+ + Diphosphate  (cytosol)
   Genes: 1169370.3.4014.peg

6. S-adenosylmethione:2-demthylmenaquinone methyltransferase (menaquinone 8)
   2-Demethylmenaquinone 8 + S-Adenosyl-L-methionine <-> S-Adenosyl-L-homocysteine + H+ + Menaquinone 8  (cytosol)
   Genes: 1169370.3.3878.peg

7. 1,4-dihydroxy-2-naphthoate octaprenyltransferase, EC 2.5.1.74
   1,4-Dihydroxy-2-naphthoate + H+ + all-trans-Octaprenyl diphosphate -> 2-Demethylmenaquinol 8 + CO2 + Diphosphate  (cytosol)

8. S-adenosylmethione:2-demthylmenaquinole methyltransferase (menaquinone 8), EC 2.1.1.163
   2-Demethylmenaquinol 8 + S-Adenosyl-L-methionine -> S-Adenosyl-L-homocysteine + H+ + Menaquinol 8  (cytosol)

9. 3-Dimethylubiquinonol 3-methyltransferase, EC 2.1.1.64
   2-Octaprenyl-3-methyl-5-hydroxy-6-methoxy-1,4-benzoquinol + S-Adenosyl-L-methionine -> S-Adenosyl-L-homocysteine + H+ + Ubiquinol-8  (cytosol)

10. 2-octaprenyl-6-hydroxyphenol methylase, EC 2.1.1.222, 2.1.1.64
   2-Octaprenyl-6-hydroxyphenol + S-Adenosyl-L-methionine -> 2-Octaprenyl-6-methoxyphenol + S-Adenosyl-L-homocysteine + H+  (cytosol)
   Genes: 1169370.3.2210_11.peg or 1169370.3.2210_11.peg

11. 2-octaprenyl-6-methoxyphenol hydroxylase, EC 1.14.13.-
   2-Octaprenyl-6-methoxyphenol + O2 -> 2-Octaprenyl-6-methoxy-1,4-benzoquinone + H2O  (cytosol)
   Genes: 1169370.3.2819.peg

12. 2-octaprenyl-6-methoxyphenol hydroxylase (anaerobic), EC 1.14.13.-
   2-Octaprenyl-6-methoxyphenol + 2 ATP + 3 H2O + NAD+ -> 2-Octaprenyl-6-methoxy-1,4-benzoquinol + 2 ADP + 3 H+ + NADH + 2 phosphate  (cytosol)

13. 2-Octaprenyl-6-methoxy-benzoquinol methylase, EC 2.1.1.201
   2-Octaprenyl-6-methoxy-1,4-benzoquinol + S-Adenosyl-L-methionine -> 2-Octaprenyl-3-methyl-6-methoxy- 1,4-benzoquinol + S-Adenosyl-L-homocysteine + H+  (cytosol)

14. 2-Octaprenyl-3-methyl-6-methoxy-1,4-benzoquinol hydroxylase (anaerobic), EC 1.14.13.-
   2-Octaprenyl-3-methyl-6-methoxy- 1,4-benzoquinol + 2 ATP + 3 H2O + NAD+ -> 2-Octaprenyl-3-methyl-5-hydroxy-6-methoxy-1,4-benzoquinol + 2 ADP + 3 H+ + NADH + 2 phosphate  (cytosol)

15. Chorismate pyruvate lyase, EC 4.1.3.40
   chorismate -> 4-hydroxybenzoate + Pyruvate  (cytosol)
   Genes: 1169370.3.4130_1.peg

16. Hydroxybenzoate octaprenyltransferase, EC 2.5.1.39
   4-hydroxybenzoate + all-trans-Octaprenyl diphosphate -> 3-Octaprenyl-4-hydroxybenzoate + Diphosphate  (cytosol)
   Genes: 1169370.3.4131_4.peg

17. Octaprenyl-hydroxybenzoate decarboxylase, EC 4.1.1.-
   3-Octaprenyl-4-hydroxybenzoate + H+ -> 2-Octaprenylphenol + CO2  (cytosol)
   Genes: 1169370.3.3886_6.peg

18. R04987, EC 1.14.13.-
   2-Octaprenylphenol + H+ + NADPH + O2 -> 2-Octaprenyl-6-hydroxyphenol + H2O + NADP+  (cytosol)
   Genes: 1169370.3.2818.peg

19. 2-Octaprenylphenol hydroxylase (anaerobic)
   2-Octaprenylphenol + 2 ATP + 3 H2O + NAD+ -> 2-Octaprenyl-6-hydroxyphenol + 2 ADP + 3 H+ + NADH + 2 phosphate  (cytosol)

20. 2 succinyl 6 hydroxy 2 4 cyclohexadiene 1 carboxylate synthase, EC 4.2.99.20, 2.2.1.9
   2-Oxoglutarate + H+ + Isochorismate <-> 2-Succinyl-6-hydroxy-2,4-cyclohexadiene-1-carboxylate + CO2 + Pyruvate  (cytosol)

21. O-succinylbenzoate-CoA synthase, EC 4.2.1.-
   2-Succinyl-6-hydroxy-2,4-cyclohexadiene-1-carboxylate -> H2O + o-Succinylbenzoate  (cytosol)
   Genes: 1169370.3.2242.peg

22. o-succinylbenzoate-CoA ligase, EC 6.2.1.26
   ATP + CoA + o-Succinylbenzoate -> AMP + Diphosphate + O-Succinylbenzoyl-CoA  (cytosol)
   Genes: 1169370.3.2241.peg

23. 1,4-dihydroxy-2-naphthoyl-CoA synthase
   H+ + O-Succinylbenzoyl-CoA -> 1,4-Dihydroxy-2-naphthoyl-CoA + H2O  (cytosol)
   Genes: WI1_RS11700

24. 1,4-dihydroxy-2-naphthoyl-CoA hydrolase
   1,4-Dihydroxy-2-naphthoyl-CoA + H2O -> CoA + 1,4-Dihydroxy-2-naphthoate + H+  (cytosol)
   Genes: 1169370.3.1578.peg

25. naphthoate synthase, EC 4.1.3.36
   O-Succinylbenzoyl-CoA -> CoA + 1,4-Dihydroxy-2-naphthoate  (cytosol)
   Genes: 1169370.3.2243.peg

26. isochorismate synthase, EC 5.4.99.6
   chorismate <-> Isochorismate  (cytosol)
   Genes: 1169370.3.2246.peg

27. 2-succinyl-5-enolpyruvyl-6-hydroxy-3-cyclohexene-1-carboxylic-acid synthase, EC 2.2.1.9
   2-Oxoglutarate + H+ + Isochorismate -> 2-Succinyl-5-enolpyruvyl-6-hydroxy-3-cyclohexene-1-carboxylate + CO2  (cytosol)
   Genes: 1169370.3.2245.peg

28. 2-succinyl-6-hydroxy-2,4-cyclohexadiene-1-carboxylate synthase, EC 4.2.99.20
   2-Succinyl-5-enolpyruvyl-6-hydroxy-3-cyclohexene-1-carboxylate -> 2-Succinyl-6-hydroxy-2,4-cyclohexadiene-1-carboxylate + Pyruvate  (cytosol)
   Genes: 1169370.3.2244.peg